De Novo Triacylglycerol Biosynthesis TG(18:1(11Z)/16:1(9Z)/18:1(9Z)) (SMP0016056, PW016931)

Organism: Homo sapiens
Category: Metabolite Pathway / Metabolic

Description:
A triglyceride (TG, triacylglycerol, TAG, or triacylglyceride) is an ester derived from glycerol and three fatty acids. Triglycerides are the main constituents of body fat in humans and other animals, as well as vegetable fat. They are also present in the blood to enable the bidirectional transference of adipose fat and blood glucose from the liver, and are a major component of human skin oils. (Wikipedia) De novo biosynthesis of triglycerides is also known as the phosphatidic acid pathway, and it is mainly associated with the liver and adipose tissue. All membrane-localized enzymes are coloured dark green in the image. First, dihydroxyacetone phosphate (or glycerone phosphate) from glycolysis is used by the cytosolic enzyme glycerol-3-phosphate dehydrogenase [NAD(+)] to synthesize sn-glycerol 3-phosphate. Second, the mitochondrial outer membrane enzyme glycerol-3-phosphate acyltransferase esterifies an acyl-group to the sn-1 position of sn-glycerol 3-phosphate to form 1-acyl-sn-glycerol 3-phosphate (lysophosphatidic acid or LPA). The next three steps are localized to the endoplasmic reticulum membrane. The enzyme 1-acyl-sn-glycerol-3-phosphate acyltransferase converts LPA into phosphatidic acid (1,2-diacyl-sn-glycerol 3-phosphate) by esterifying an acyl-group to the sn-2 position of the glycerol backbone. Next, magnesium-dependent phosphatidate phosphatase catalyzes the conversion of phosphatidic acid into diacylglycerol. Last, the enzyme diacylglycerol O-acyltransferase synthesizes triacylglycerol from diacylglycerol and a fatty acyl-CoA.

Proteins:
Glycerol-3-phosphate acyltransferase 1, mitochondrial (GPAM, Q9HCL2); Glycerol-3-phosphate dehydrogenase [NAD(+)], cytoplasmic (GPD1, P21695); 1-acyl-sn-glycerol-3-phosphate acyltransferase alpha (AGPAT1, Q99943); Diacylglycerol O-acyltransferase 1 (DGAT1, O75907); Phosphatidate phosphatase LPIN1 (LPIN1, Q14693)

Metabolites:
Coenzyme A; DG(18:1(11Z)/16:1(9Z)/0:0); Dihydroxyacetone phosphate; Glycerol 3-phosphate; Hydrogen Ion; LPA(18:1(11Z)/0:0); NAD; NADH; Oleoyl-CoA; PA(18:1(11Z)/16:1(9Z)); Palmitoleyl-CoA; Phosphate; TG(18:1(11Z)/16:1(9Z)/18:1(9Z))[iso6]; Water; cis-Vaccenoyl-CoA

Reactions:
1. NADH + Dihydroxyacetone phosphate + Hydrogen Ion => NAD + Glycerol 3-phosphate; catalyst: Glycerol-3-phosphate dehydrogenase [NAD(+)], cytoplasmic (GPD1)
2. Glycerol 3-phosphate + cis-Vaccenoyl-CoA => Coenzyme A + LPA(18:1(11Z)/0:0); catalyst: Glycerol-3-phosphate acyltransferase 1, mitochondrial (GPAM)
3. Palmitoleyl-CoA + LPA(18:1(11Z)/0:0) => Coenzyme A + PA(18:1(11Z)/16:1(9Z)); catalyst: 1-acyl-sn-glycerol-3-phosphate acyltransferase alpha (AGPAT1)
4. Water + PA(18:1(11Z)/16:1(9Z)) => DG(18:1(11Z)/16:1(9Z)/0:0) + Phosphate; catalyst: Phosphatidate phosphatase LPIN1 (LPIN1)
5. Oleoyl-CoA + DG(18:1(11Z)/16:1(9Z)/0:0) => Coenzyme A + TG(18:1(11Z)/16:1(9Z)/18:1(9Z))[iso6]; catalyst: Diacylglycerol O-acyltransferase 1 (DGAT1)

Linked pathways:
Glycolysis via Dihydroxyacetone phosphate

References:
PMID 18238778, PMID 21873652, PMID 16214399, PMID 8944226, PMID 24549054, PMID 7772607, PMID 14702039, PMID 17974005